AGORA2 Helicobacter pylori Hp P 3b: Beta-alanine metabolism
Organism: Helicobacter pylori Hp P 3b
3 reactions and 4 genes.
Reactions are grouped by the subsystem they have in other AGORA2 strains.

reaction | equation | compartment | EC | gene rule | PMID
Aminobutyraldehyde Dehydrogenase | 4-Aminobutanal + H2O + NAD+ -> 4-Aminobutanoate + 2 H+ + NADH | cytoplasm | 1.2.1.-, 1.2.1.19, 1.2.1.3 | AYS51_RS05780 or WP_000860970.1 | -
Aspartate 1-Decarboxylase | L-aspartate + H+ -> beta-alanine + CO2 | cytoplasm | 4.1.1.11, 4.1.1.15 | 992100.3.26.peg | -
beta-Alanyl-N(pai)-methyl-L-histidine hydrolase | Anserine + H2O <-> 3-Methylhistidine + beta-alanine | cytoplasm | - | AYS51_RS01995 | -